# Cardiolipin Biosynthesis CL(18:2(9Z,12Z)/18:2(9Z,11Z)/18:2(9Z,11Z)/16:1(9Z)) (PW301020)

Organism: Mus musculus
Category: Metabolic
Propagated by homology from PW219279

## Summary
Cardiolipin (CL) is an important component of the inner mitochondrial membrane where it constitutes about 20% of the total lipid composition. It is essential for the optimal function of numerous enzymes that are involved in mitochondrial energy metabolism (Wikipedia). Cardiolipin biosynthesis occurs mainly in the mitochondria, but there also exists an alternative synthesis route for CDP-diacylglycerol that takes place in the endoplasmic reticulum. This second route may supplement this pathway. All membrane-localized enzymes are coloured dark green in the image. First, dihydroxyacetone phosphate (or glycerone phosphate) from glycolysis is used by the cytosolic enzyme glycerol-3-phosphate dehydrogenase [NAD(+)] to synthesize sn-glycerol 3-phosphate. Second, the mitochondrial outer membrane enzyme glycerol-3-phosphate acyltransferase esterifies an acyl-group to the sn-1 position of sn-glycerol 3-phosphate to form 1-acyl-sn-glycerol 3-phosphate (lysophosphatidic acid or LPA). Third, the enzyme 1-acyl-sn-glycerol-3-phosphate acyltransferase converts LPA into phosphatidic acid (PA or 1,2-diacyl-sn-glycerol 3-phosphate) by esterifying an acyl-group to the sn-2 position of the glycerol backbone. PA is then transferred to the inner mitochondrial membrane to continue cardiolipin synthesis. Fourth, magnesium-dependent phosphatidate cytidylyltransferase catalyzes the conversion of PA into CDP-diacylglycerol. Fifth, CDP-diacylglycerol--glycerol-3-phosphate 3-phosphatidyltransferase synthesizes phosphatidylglycerophosphate (PGP). Sixth, phosphatidylglycerophosphatase and protein-tyrosine phosphatase dephosphorylates PGP to form phosphatidylglycerol (PG). Last, cardiolipin synthase catalyzes the synthesis of cardiolipin by transferring a phosphatidyl group from a second CDP-diacylglycerol to PG. It requires a divalent metal cation cofactor.

## Proteins
Glycerol-3-phosphate dehydrogenase [NAD(+)], cytoplasmic (Gpd1, P13707); Glycerol-3-phosphate dehydrogenase [NAD(+)], cytoplasmic (Gpd1, Q5DTS5); 1-Acyl-sn-glycerol-3-phosphate acyltransferase epsilon (Agpat5, Q9D1E8); 1-acyl-sn-glycerol-3-phosphate acyltransferase epsilon (Agpat5, Q8CGN6); Phosphatidate cytidylyltransferase 2 (Cds2, Q99L43); Phosphatidate cytidylyltransferase 2 (Cds2, Q6NSU1); CDP-diacylglycerol--glycerol-3-phosphate 3-phosphatidyltransferase, mitochondrial (Pgs1, Q8BHF7); CDP-diacylglycerol--glycerol-3-phosphate 3-phosphatidyltransferase, mitochondrial (Pgs1, Q8R4R7); Phosphatidylglycerophosphatase and protein-tyrosine phosphatase 1 (Ptpmt1, Q66GT5); Phosphatidylglycerophosphatase and protein-tyrosine phosphatase 1 (Ptpmt1, Q9D622); Glycerol-3-phosphate acyltransferase; Cardiolipin synthase

## Genes in the diagram
Gpam, Crls1

## Metabolites
(9Z,11Z)-Octadecadienoyl-CoA; Coenzyme A; Cytidine monophosphate; Cytidine triphosphate; Dihydroxyacetone phosphate; Glycerol 3-phosphate; Hydrogen Ion; Linoleoyl-CoA; LysoPA(18:2(9Z,12Z)/0:0); NAD; NADH; PG(16:0/16:0); Phosphate; Pyrophosphate; Water

## Reactions among these elements
1. Dihydroxyacetone phosphate + NADH => Glycerol 3-phosphate + NAD; catalysed by Glycerol-3-phosphate dehydrogenase [NAD(+)], cytoplasmic (Gpd1)
2. Linoleoyl-CoA + Glycerol 3-phosphate => Coenzyme A + LysoPA(18:2(9Z,12Z)/0:0); catalysed by Glycerol-3-phosphate acyltransferase (Gpam), glycerol-3-phosphate acyltransferase